Kavšček2015 - Genome-scale metabolic model of Yarrowia lipolytica (iMK735) (27410/group-assingment-team-10): Transport  Golgi Apparatus
Organism: Yarrowia lipolytica CLIB122
4 reactions.

1. CO2 Golgi transport
   CO2 [cytosol] <-> CO2 [Golgi_Apparatus]

2. GDP Golgi transport via proton anitport
   H [cytosol] + GDP [Golgi_Apparatus] <-> GDP [cytosol] + H [Golgi_Apparatus]

3. phosphatidylethanolamine Golgi transport yeast specific
   phosphatidylethanolamine yeast specific [cytosol] <-> phosphatidylethanolamine yeast specific [Golgi_Apparatus]

4. phosphatidylserine Golgi transport yeast specific
   phosphatidylserine yeast specific [cytosol] <-> phosphatidylserine yeast specific [Golgi_Apparatus]